Miscellaneous in Helicobacter pylori HLJHP193
Subsystem of AGORA2 Helicobacter pylori HLJHP193, a genome-scale metabolic model of Helicobacter pylori HLJHP193, version 2.01. It holds 12 reactions and 21 genes.
Reactions are grouped by the subsystem they have in other AGORA2 strains.

1. Amide hydrolase
   Amide + H2O ⇌ R total + Ammonium  (cytoplasm)
   Genes: B429_RS0103045

2. cyclic 2,3-diphosphoglycerate synthase
   2,3-bisphosphonato-D-glycerate(5-) + ATP + H+ ⇌ ADP + Cyclic 2,3-bisphospho-D-glycerate + phosphate  (cytoplasm)
   Genes: B429_RS0102195

3. D-Glyceraldehyde 3-phosphate phosphatase
   L-arginine + Glyceraldehyde 3-phosphate ⇌ H+ + L-N2-(2-Carboxyethyl)arginine + phosphate  (cytoplasm)
   Genes: WP_017280443.1 or B429_RS0103565

4. Carboxylic Acid Dissociation, EC 4.2.1.1
   CO2 + H2O ⇌ H+ + Bicarbonate  (cytoplasm)
   Genes: WP_017280923.1 or B429_RS0106995 or WP_014536785.1 or B429_RS0105845 or WP_017281000.1

5. Peptidylproline Cis-Trans-Isomerase, EC 5.2.1.8
   Peptidylproline-(Omega=0) ⇌ Peptidylproline-(Omega=180)  (cytoplasm)
   Genes: WP_025451295.1

6. S-Adenosyl-L-Methionine:tRNA Guanine N7-Methyltransferase;, EC 2.1.1.33
   tRNA-Containing-N7-Methylguanine + S-Adenosyl-L-homocysteine + H+ ⇌ tRNA-Guanine + S-Adenosyl-L-methionine  (cytoplasm)
   Genes: WP_001913423.1 or WP_000862774.1 or WP_033723861.1 or WP_017279923.1

7. Aminoacyl-tRNA Aminoacylhydrolase, EC 3.1.1.29
   N-Substituted-Aminoacyl-tRNA + H2O → N-Substituted-Amino-Acid + tRNA  (cytoplasm)
   Genes: B429_RS0104320

8. alcohol:NAD+ oxidoreductase
   2-Hydroxymethylnaphthalene + NAD+ ⇌ 2-Naphthaldehyde + H+ + NADH  (cytoplasm)
   Genes: B429_RS0105405

9. alcohol:NAD+ oxidoreductase
   1-Hydroxymethylnaphthalene + NAD+ ⇌ 1-Naphthaldehyde + H+ + NADH  (cytoplasm)
   Genes: B429_RS0105405

10. primary_alcohol:NAD+ oxidoreductase
   Primary alcohol + NAD+ ⇌ Aldehyde + H+ + NADH  (cytoplasm)
   Genes: B429_RS0105405

11. Peroxidase (Multiple Substrates), EC 1.11.1.21, 1.11.1.6, 1.11.1.7
   Hydrogen peroxide + methanol → formaldehyde + 2 H2O  (cytoplasm)
   Genes: B429_RS0102380 or WP_017280256.1 or B429_RS0102435 or WP_017280247.1 or WP_000961628.1

12. Secondary_alcohol:NAD+ oxidoreductase
   Secondary alcohol + NAD+ ⇌ H+ + Ketone + NADH  (cytoplasm)
   Genes: B429_RS0105405

Genes: B429_RS0103045, B429_RS0102195, WP_017280443.1, B429_RS0103565, WP_017280923.1, B429_RS0106995, WP_014536785.1, B429_RS0105845, WP_017281000.1, WP_025451295.1, WP_001913423.1, WP_000862774.1, WP_033723861.1, WP_017279923.1, B429_RS0104320, B429_RS0105405, B429_RS0102380, WP_017280256.1, B429_RS0102435, WP_017280247.1, WP_000961628.1